One subsystem of SRR9222409.asm1 (Gibbons-Lab/2021_microbiome_course_data), a genome-scale metabolic model of an organism or community that the file does not name: 3 reactions and 2 genes.
The model file names no subsystems; reactions are grouped by the subsystem or pathway that their identifiers have in BiGG, VMH, KEGG or MetaCyc, so a group may be only a fragment of its pathway.

1. Myo Inositol 1 phosphate synthase, EC 5.5.1.4
   D-Glucose 6-phosphate → 1D-myo-Inositol 1-phosphate  (cytosol)
   MetaNetX MNXR101571

2. 1D-myo-inositol-3-phosphate lyase (isomerizing), EC 5.5.1.4
   D-Glucose 6-phosphate ⇌ 1D-myo-Inositol 3-phosphate  (cytosol)
   Rhea 10716, 10717; KEGG R07324; MetaNetX MNXR101575

3. 1D-myo-Inositol 3-phosphate phosphohydrolase, EC 3.1.3.25
   H2O + 1D-myo-Inositol 3-phosphate → Myo-Inositol + Phosphate  (cytosol)
   Genes: k141_0_78 or k141_15_46
   Rhea 30739, 30740; KEGG R01187; MetaNetX MNXR101574

Genes: k141_0_78, k141_15_46

Subsystem: Inositol phosphate metabolism